# Biosynthesis of secondary metabolites - Candidatus Electrothrix scaldis (part 1 of 2)
KEGG pathway esd01110
Organism: Candidatus Electrothrix scaldis (Prokaryotes > Bacteria > Thermodesulfobacteriota > Electrothrix)
Derived from the reference map by orthology, which does not show that the pathway is active here.
Class: Pathway map

Valine/isoleucine biosynthesis, pyruvate => valine / 2-oxobutanoate => isoleucine (module M00019, complete in this genome):
(1) Pyruvate <=> (S)-2-Acetolactate. (S)-2-Acetolactate + CO2 <=> 2 Pyruvate (R00226, EC 2.2.1.6). Catalysed by acetolactate synthase I/II/III large subunit: SD837_03020, SD837_12430, ilvB (SD837_12970); acetolactate synthase I/III small subunit: ilvN (SD837_12975).
(2) (S)-2-Acetolactate <=> 3-Hydroxy-3-methyl-2-oxobutanoic acid (R05071, EC 1.1.1.86). Catalysed by ketol-acid reductoisomerase: ilvC (SD837_12555).
(3) 3-Hydroxy-3-methyl-2-oxobutanoic acid <=> (R)-2,3-Dihydroxy-3-methylbutanoate. (R)-2,3-Dihydroxy-3-methylbutanoate + NADP+ <=> 3-Hydroxy-3-methyl-2-oxobutanoic acid + NADPH + H+ (R04440, EC 1.1.1.86). Catalysed by ketol-acid reductoisomerase: ilvC.
- Alternative to steps 2-3: (S)-2-Acetolactate => (R)-2,3-Dihydroxy-3-methylbutanoate. (R)-2,3-Dihydroxy-3-methylbutanoate + NADP+ <=> (S)-2-Acetolactate + NADPH + H+ (R04439, EC 1.1.1.86). Catalysed by ketol-acid reductoisomerase: ilvC.
(4) (R)-2,3-Dihydroxy-3-methylbutanoate <=> 3-Methyl-2-oxobutanoic acid. (R)-2,3-Dihydroxy-3-methylbutanoate <=> 3-Methyl-2-oxobutanoic acid + H2O (R04441, EC 4.2.1.9). Catalysed by dihydroxy-acid dehydratase: ilvD (SD837_22305).
(5) 3-Methyl-2-oxobutanoic acid <=> L-Valine. L-Valine + 2-Oxoglutarate <=> 3-Methyl-2-oxobutanoic acid + L-Glutamate (R01214, EC 2.6.1.42). Catalysed by branched-chain amino acid aminotransferase: SD837_01575.
(6) New starting compound: 2-Oxobutanoate <=> (S)-2-Aceto-2-hydroxybutanoate. Pyruvate + 2-Oxobutanoate <=> (S)-2-Aceto-2-hydroxybutanoate + CO2 (R08648, EC 2.2.1.6). Catalysed by acetolactate synthase I/II/III large subunit: SD837_03020, SD837_12430, ilvB; acetolactate synthase I/III small subunit: ilvN.
(7) (S)-2-Aceto-2-hydroxybutanoate <=> (R)-3-Hydroxy-3-methyl-2-oxopentanoate (R05069, EC 1.1.1.86). Catalysed by ketol-acid reductoisomerase: ilvC.
(8) (R)-3-Hydroxy-3-methyl-2-oxopentanoate <=> (R)-2,3-Dihydroxy-3-methylpentanoate. (R)-2,3-Dihydroxy-3-methylpentanoate + NADP+ <=> (R)-3-Hydroxy-3-methyl-2-oxopentanoate + NADPH + H+ (R05068, EC 1.1.1.86). Catalysed by ketol-acid reductoisomerase: ilvC.
(9) (R)-2,3-Dihydroxy-3-methylpentanoate <=> (S)-3-Methyl-2-oxopentanoic acid. (R)-2,3-Dihydroxy-3-methylpentanoate <=> (S)-3-Methyl-2-oxopentanoic acid + H2O (R05070, EC 4.2.1.9). Catalysed by dihydroxy-acid dehydratase: ilvD.
(10) (S)-3-Methyl-2-oxopentanoic acid <=> L-Isoleucine. L-Isoleucine + 2-Oxoglutarate <=> (S)-3-Methyl-2-oxopentanoic acid + L-Glutamate (R02199, EC 2.6.1.42). Catalysed by branched-chain amino acid aminotransferase: SD837_01575.

Lysine biosynthesis, DAP aminotransferase pathway, aspartate => lysine (module M00527, complete in this genome):
(1) L-Aspartate <=> 4-Phospho-L-aspartate. ATP + L-Aspartate <=> ADP + 4-Phospho-L-aspartate (R00480, EC 2.7.2.4). Catalysed by aspartate kinase: SD837_11705.
(2) 4-Phospho-L-aspartate <=> L-Aspartate 4-semialdehyde. L-Aspartate 4-semialdehyde + Orthophosphate + NADP+ <=> 4-Phospho-L-aspartate + NADPH + H+ (R02291, EC 1.2.1.11). Catalysed by aspartate-semialdehyde dehydrogenase: asd (SD837_16205).
(3) L-Aspartate 4-semialdehyde <=> (2S,4S)-4-Hydroxy-2,3,4,5-tetrahydrodipicolinate. L-Aspartate 4-semialdehyde + Pyruvate <=> (2S,4S)-4-Hydroxy-2,3,4,5-tetrahydrodipicolinate + H2O (R10147, EC 4.3.3.7). Catalysed by 4-hydroxy-tetrahydrodipicolinate synthase: dapA (SD837_02830).
(4) (2S,4S)-4-Hydroxy-2,3,4,5-tetrahydrodipicolinate <=> 2,3,4,5-Tetrahydrodipicolinate. 2,3,4,5-Tetrahydrodipicolinate + NAD+ + H2O <=> (2S,4S)-4-Hydroxy-2,3,4,5-tetrahydrodipicolinate + NADH + H+ (R04198, EC 1.17.1.8). Catalysed by 4-hydroxy-tetrahydrodipicolinate reductase: dapB (SD837_02860). Alternatively: 2,3,4,5-Tetrahydrodipicolinate + NADP+ + H2O <=> (2S,4S)-4-Hydroxy-2,3,4,5-tetrahydrodipicolinate + NADPH + H+ (R04199, EC 1.17.1.8). Catalysed by 4-hydroxy-tetrahydrodipicolinate reductase: dapB.
(5) 2,3,4,5-Tetrahydrodipicolinate <=> LL-2,6-Diaminoheptanedioate. LL-2,6-Diaminoheptanedioate + 2-Oxoglutarate <=> 2,3,4,5-Tetrahydrodipicolinate + L-Glutamate + H2O (R07613, EC 2.6.1.83). Catalysed by LL-diaminopimelate aminotransferase: SD837_02790.
(6) LL-2,6-Diaminoheptanedioate <=> meso-2,6-Diaminoheptanedioate (R02735, EC 5.1.1.7). Catalysed by diaminopimelate epimerase: dapF (SD837_02825).
(7) meso-2,6-Diaminoheptanedioate <=> L-Lysine. meso-2,6-Diaminoheptanedioate <=> L-Lysine + CO2 (R00451, EC 4.1.1.20). Catalysed by diaminopimelate decarboxylase: lysA (SD837_04335), SD837_14225.

Shikimate pathway, phosphoenolpyruvate + erythrose-4P => chorismate (module M00022, complete in this genome):
(1) Phosphoenolpyruvate + D-Erythrose 4-phosphate <=> 2-Dehydro-3-deoxy-D-arabino-heptonate 7-phosphate. Phosphoenolpyruvate + D-Erythrose 4-phosphate + H2O <=> 2-Dehydro-3-deoxy-D-arabino-heptonate 7-phosphate + Orthophosphate (R01826, EC 2.5.1.54). Catalysed by 3-deoxy-7-phosphoheptulonate synthase: SD837_02760.
(2) 2-Dehydro-3-deoxy-D-arabino-heptonate 7-phosphate <=> 3-Dehydroquinate. 2-Dehydro-3-deoxy-D-arabino-heptonate 7-phosphate <=> 3-Dehydroquinate + Orthophosphate (R03083, EC 4.2.3.4). Catalysed by 3-dehydroquinate synthase: aroB (SD837_15290).
(3) 3-Dehydroquinate <=> 3-Dehydroshikimate. 3-Dehydroquinate <=> 3-Dehydroshikimate + H2O (R03084, EC 4.2.1.10). Catalysed by 3-dehydroquinate dehydratase I: aroD (SD837_22520).
(4) 3-Dehydroshikimate <=> Shikimate. Shikimate + NADP+ <=> 3-Dehydroshikimate + NADPH + H+ (R02413, EC 1.1.1.25). Catalysed by shikimate dehydrogenase: SD837_22515.
(5) Shikimate <=> Shikimate 3-phosphate. ATP + Shikimate <=> ADP + Shikimate 3-phosphate (R02412, EC 2.7.1.71). Catalysed by shikimate kinase: SD837_02555, SD837_13955, SD837_14330.
(6) Shikimate 3-phosphate <=> 5-O-(1-Carboxyvinyl)-3-phosphoshikimate. Phosphoenolpyruvate + Shikimate 3-phosphate <=> Orthophosphate + 5-O-(1-Carboxyvinyl)-3-phosphoshikimate (R03460, EC 2.5.1.19). Catalysed by 3-phosphoshikimate 1-carboxyvinyltransferase: aroA (SD837_22510).
(7) 5-O-(1-Carboxyvinyl)-3-phosphoshikimate <=> Chorismate. 5-O-(1-Carboxyvinyl)-3-phosphoshikimate <=> Chorismate + Orthophosphate (R01714, EC 4.2.3.5). Catalysed by chorismate synthase: aroC (SD837_03425).

Tryptophan biosynthesis, chorismate => tryptophan (module M00023, complete in this genome):
(1) Chorismate <=> Anthranilate. Chorismate + Ammonia <=> Anthranilate + Pyruvate + H2O (R00985, EC 4.1.3.27). Catalysed by anthranilate synthase component I: trpE (SD837_08280); anthranilate synthase component II: SD837_08285. Alternatively: Chorismate + L-Glutamine <=> Anthranilate + Pyruvate + L-Glutamate (R00986, EC 4.1.3.27). Catalysed by anthranilate synthase component I: trpE; anthranilate synthase component II: SD837_08285.
(2) Anthranilate <=> N-(5-Phospho-D-ribosyl)anthranilate. N-(5-Phospho-D-ribosyl)anthranilate + Diphosphate <=> Anthranilate + 5-Phospho-alpha-D-ribose 1-diphosphate (R01073, EC 2.4.2.18). Catalysed by anthranilate phosphoribosyltransferase: trpD (SD837_01430), trpD (SD837_18390).
(3) N-(5-Phospho-D-ribosyl)anthranilate <=> 1-(2-Carboxyphenylamino)-1-deoxy-D-ribulose 5-phosphate (R03509, EC 5.3.1.24). Catalysed by phosphoribosylanthranilate isomerase: SD837_03990.
(4) 1-(2-Carboxyphenylamino)-1-deoxy-D-ribulose 5-phosphate <=> Indoleglycerol phosphate. 1-(2-Carboxyphenylamino)-1-deoxy-D-ribulose 5-phosphate <=> Indoleglycerol phosphate + CO2 + H2O (R03508, EC 4.1.1.48). Catalysed by indole-3-glycerol phosphate synthase: trpC (SD837_03985).
(5) Indoleglycerol phosphate <=> L-Tryptophan. L-Serine + Indoleglycerol phosphate <=> L-Tryptophan + D-Glyceraldehyde 3-phosphate + H2O (R02722, EC 4.2.1.20). Catalysed by tryptophan synthase alpha chain: trpA (SD837_13980); tryptophan synthase beta chain: trpB (SD837_10515); tryptophan synthase beta chain: SD837_14800.

Pantothenate biosynthesis, valine/L-aspartate => pantothenate (module M00119, complete in this genome):
(1) L-Valine <=> 3-Methyl-2-oxobutanoic acid. Reaction R01214 (SD837_01575), as in step 5 of module M00019.
(2) 3-Methyl-2-oxobutanoic acid <=> 2-Dehydropantoate. 5,10-Methylenetetrahydrofolate + 3-Methyl-2-oxobutanoic acid + H2O <=> Tetrahydrofolate + 2-Dehydropantoate (R01226, EC 2.1.2.11). Catalysed by 3-methyl-2-oxobutanoate hydroxymethyltransferase: panB (SD837_01405).
(3) 2-Dehydropantoate <=> (R)-Pantoate. (R)-Pantoate + NADP+ <=> 2-Dehydropantoate + NADPH + H+ (R02472, EC 1.1.1.169). Catalysed by 2-dehydropantoate 2-reductase: SD837_06725, SD837_22385.
(4) New starting compound: L-Aspartate <=> beta-Alanine. L-Aspartate <=> beta-Alanine + CO2 (R00489, EC 4.1.1.11). Catalysed by aspartate 1-decarboxylase: panD (SD837_14755).
(5) (R)-Pantoate + beta-Alanine <=> Pantothenate. ATP + (R)-Pantoate + beta-Alanine <=> AMP + Diphosphate + Pantothenate (R02473, EC 6.3.2.1). Catalysed by pantoate--beta-alanine ligase: panC (SD837_14775).

Leucine biosynthesis, 2-oxoisovalerate => 2-oxoisocaproate (module M00432, complete in this genome):
(1) 3-Methyl-2-oxobutanoic acid + Acetyl-CoA <=> alpha-Isopropylmalate. alpha-Isopropylmalate + CoA <=> Acetyl-CoA + 3-Methyl-2-oxobutanoic acid + H2O (R01213, EC 2.3.3.13). Catalysed by 2-isopropylmalate synthase: cimA (SD837_10415), SD837_16835.
(2) alpha-Isopropylmalate <=> (2R,3S)-3-Isopropylmalate. alpha-Isopropylmalate <=> 2-Isopropylmaleate + H2O (R03968, EC 4.2.1.33). Catalysed by 3-isopropylmalate/(R)-2-methylmalate dehydratase large subunit: SD837_17840; 3-isopropylmalate/(R)-2-methylmalate dehydratase small subunit: SD837_17845. Then: (2R,3S)-3-Isopropylmalate <=> 2-Isopropylmaleate + H2O (R04001, EC 4.2.1.33). Catalysed by 3-isopropylmalate/(R)-2-methylmalate dehydratase large subunit: SD837_17840; 3-isopropylmalate/(R)-2-methylmalate dehydratase small subunit: SD837_17845.
(3) (2R,3S)-3-Isopropylmalate => 4-Methyl-2-oxopentanoate. (2R,3S)-3-Isopropylmalate + NAD+ <=> (2S)-2-Isopropyl-3-oxosuccinate + NADH + H+ (R04426, EC 1.1.1.85). Catalysed by 3-isopropylmalate dehydrogenase: leuB (SD837_16215). Then: 4-Methyl-2-oxopentanoate + CO2 <=> (2S)-2-Isopropyl-3-oxosuccinate (R01652). Non-enzymatic.

dTDP-L-Rha biosynthesis, Glc-1P => dTDP-L-Rha (module M00793, complete in this genome):
(1) D-Glucose 1-phosphate <=> dTDP-glucose. dTTP + D-Glucose 1-phosphate <=> Diphosphate + dTDP-glucose (R02328, EC 2.7.7.24). Catalysed by glucose-1-phosphate thymidylyltransferase: rfbA (SD837_09335).
(2) dTDP-glucose <=> dTDP-4-oxo-6-deoxy-D-glucose. dTDP-glucose <=> dTDP-4-oxo-6-deoxy-D-glucose + H2O (R06513, EC 4.2.1.46). Catalysed by dTDP-glucose 4,6-dehydratase: rfbB (SD837_16060).
(3) dTDP-4-oxo-6-deoxy-D-glucose <=> dTDP-4-dehydro-beta-L-rhamnose (R06514, EC 5.1.3.13). Catalysed by dTDP-4-dehydrorhamnose 3,5-epimerase: rfbC (SD837_16065).
(4) dTDP-4-dehydro-beta-L-rhamnose <=> dTDP-L-rhamnose. dTDP-L-rhamnose + NADP+ <=> dTDP-4-dehydro-beta-L-rhamnose + NADPH + H+ (R02777, EC 1.1.1.133). Catalysed by dTDP-4-dehydrorhamnose reductase: rfbD (SD837_09340).

Cysteine biosynthesis, serine => cysteine (module M00021, complete in this genome):
(1) L-Serine <=> O-Acetyl-L-serine. L-Serine + Acetyl-CoA <=> O-Acetyl-L-serine + CoA (R00586, EC 2.3.1.30). Catalysed by serine O-acetyltransferase: SD837_01260.
(2) O-Acetyl-L-serine + Hydrogen sulfide <=> L-Cysteine. O-Acetyl-L-serine + Hydrogen sulfide <=> L-Cysteine + Acetate (R00897, EC 2.5.1.47). Catalysed by cysteine synthase: cysK (SD837_05215).

Histidine biosynthesis, PRPP => histidine (module M00026, partly present):
(1) 5-Phospho-alpha-D-ribose 1-diphosphate <=> 1-(5-Phospho-D-ribosyl)-ATP. 1-(5-Phospho-D-ribosyl)-ATP + Diphosphate <=> ATP + 5-Phospho-alpha-D-ribose 1-diphosphate (R01071, EC 2.4.2.17). Catalysed by ATP phosphoribosyltransferase: hisG (SD837_07465).
(2) 1-(5-Phospho-D-ribosyl)-ATP <=> Phosphoribosyl-AMP. Reaction R04035. No gene is listed for this step.
(3) Phosphoribosyl-AMP <=> 5-(5-Phospho-D-ribosylaminoformimino)-1-(5-phosphoribosyl)-imidazole-4-carboxamide. Phosphoribosyl-AMP + H2O <=> 5-(5-Phospho-D-ribosylaminoformimino)-1-(5-phosphoribosyl)-imidazole-4-carboxamide (R04037, EC 3.5.4.19). Catalysed by phosphoribosyl-AMP cyclohydrolase: hisI (SD837_07470).
(4) 5-(5-Phospho-D-ribosylaminoformimino)-1-(5-phosphoribosyl)-imidazole-4-carboxamide <=> N-(5'-Phospho-D-1'-ribulosylformimino)-5-amino-1-(5''-phospho-D-ribosyl)-4-imidazolecarboxamide (R04640, EC 5.3.1.16). Catalysed by phosphoribosylformimino-5-aminoimidazole carboxamide ribotide isomerase: hisA (SD837_02360).
(5) N-(5'-Phospho-D-1'-ribulosylformimino)-5-amino-1-(5''-phospho-D-ribosyl)-4-imidazolecarboxamide <=> D-erythro-1-(Imidazol-4-yl)glycerol 3-phosphate. N-(5'-Phospho-D-1'-ribulosylformimino)-5-amino-1-(5''-phospho-D-ribosyl)-4-imidazolecarboxamide + L-Glutamine <=> D-erythro-1-(Imidazol-4-yl)glycerol 3-phosphate + 1-(5'-Phosphoribosyl)-5-amino-4-imidazolecarboxamide + L-Glutamate (R04558, EC 4.3.2.10). Catalysed by imidazole glycerol-phosphate synthase subunit HisF: hisF (SD837_03890), SD837_14050; imidazole glycerol-phosphate synthase subunit HisH: hisH (SD837_14055).
(6) D-erythro-1-(Imidazol-4-yl)glycerol 3-phosphate <=> 3-(Imidazol-4-yl)-2-oxopropyl phosphate. D-erythro-1-(Imidazol-4-yl)glycerol 3-phosphate <=> 3-(Imidazol-4-yl)-2-oxopropyl phosphate + H2O (R03457, EC 4.2.1.19). Catalysed by imidazoleglycerol-phosphate dehydratase: hisB (SD837_01540).
(7) 3-(Imidazol-4-yl)-2-oxopropyl phosphate <=> L-Histidinol phosphate. L-Histidinol phosphate + 2-Oxoglutarate <=> 3-(Imidazol-4-yl)-2-oxopropyl phosphate + L-Glutamate (R03243, EC 2.6.1.9). Catalysed by histidinol-phosphate aminotransferase: hisC (SD837_00595).
(8) L-Histidinol phosphate <=> L-Histidinol. L-Histidinol phosphate + H2O <=> L-Histidinol + Orthophosphate (R03013, EC 3.1.3.15). Catalysed by histidinol-phosphatase (PHP family): SD837_14980; histidinol-phosphatase: SD837_09985.
(9) L-Histidinol <=> L-Histidinal. L-Histidinol + NAD+ <=> L-Histidinal + NADH + H+ (R03012, EC 1.1.1.23). Catalysed by histidinol dehydrogenase: hisD (SD837_13590).
(10) L-Histidinal <=> L-Histidine. L-Histidinal + H2O + NAD+ <=> L-Histidine + NADH + H+ (R01163, EC 1.1.1.23). Catalysed by histidinol dehydrogenase: hisD.

Heme biosynthesis, plants and bacteria, glutamate => heme (module M00121, partly present):
(1) L-Glutamate <=> L-Glutamyl-tRNA(Glu). tRNA(Glu) + L-Glutamate + ATP <=> L-Glutamyl-tRNA(Glu) + Diphosphate + AMP (R05578, EC 6.1.1.17). Catalysed by glutamyl-tRNA synthetase: gltX (SD837_10595).
(2) L-Glutamyl-tRNA(Glu) <=> (S)-4-Amino-5-oxopentanoate. L-Glutamyl-tRNA(Glu) + NADPH + H+ <=> (S)-4-Amino-5-oxopentanoate + tRNA(Glu) + NADP+ (R04109, EC 1.2.1.70). Catalysed by glutamyl-tRNA reductase: hemA (SD837_00705).
(3) (S)-4-Amino-5-oxopentanoate <=> 5-Aminolevulinate. 5-Aminolevulinate <=> (S)-4-Amino-5-oxopentanoate (R02272, EC 5.4.3.8). Catalysed by glutamate-1-semialdehyde 2,1-aminomutase: hemL (SD837_04810).
(4) 5-Aminolevulinate <=> Porphobilinogen. 2 5-Aminolevulinate <=> Porphobilinogen + 2 H2O (R00036, EC 4.2.1.24). Catalysed by porphobilinogen synthase: hemB (SD837_20080).
(5) Porphobilinogen <=> Hydroxymethylbilane. 4 Porphobilinogen + H2O <=> Hydroxymethylbilane + 4 Ammonia (R00084, EC 2.5.1.61). Catalysed by hydroxymethylbilane synthase: hemC (SD837_06040).
(6) Hydroxymethylbilane <=> Uroporphyrinogen III. Hydroxymethylbilane <=> Uroporphyrinogen III + H2O (R03165, EC 4.2.1.75). Catalysed by uroporphyrinogen III methyltransferase / synthase: cobA (SD837_06025).
(7) Uroporphyrinogen III <=> Coproporphyrinogen III. Uroporphyrinogen III <=> Coproporphyrinogen III + 4 CO2 (R03197, EC 4.1.1.37). Catalysed by uroporphyrinogen decarboxylase: hemE (SD837_11065).
(8) Coproporphyrinogen III <=> Protoporphyrinogen IX. Reaction R03220 or R06895. No gene is listed for this step.
(9) Protoporphyrinogen IX <=> Protoporphyrin. Protoporphyrinogen IX + 3 Oxygen <=> Protoporphyrin + 3 Hydrogen peroxide (R03222, EC 1.3.3.4). Catalysed by protoporphyrinogen/coproporphyrinogen III oxidase: hemG (SD837_00295).
(10) Protoporphyrin <=> Heme. Protoporphyrin + Fe2+ <=> Heme + 2 H+ (R00310, EC 4.98.1.1). Catalysed by protoporphyrin/coproporphyrin ferrochelatase: hemH (SD837_03515).

Riboflavin biosynthesis, plants and bacteria, GTP => riboflavin/FMN/FAD (module M00125, partly present):
(1) GTP <=> 2,5-Diamino-6-(5-phospho-D-ribosylamino)pyrimidin-4(3H)-one. GTP + 4 H2O <=> Formate + 2,5-Diamino-6-(5-phospho-D-ribosylamino)pyrimidin-4(3H)-one + 2 Orthophosphate (R00425, EC 3.5.4.25). Catalysed by 3,4-dihydroxy 2-butanone 4-phosphate synthase / GTP cyclohydrolase II: SD837_03395.
(2) 2,5-Diamino-6-(5-phospho-D-ribosylamino)pyrimidin-4(3H)-one <=> 5-Amino-6-(5'-phosphoribosylamino)uracil. 2,5-Diamino-6-(5-phospho-D-ribosylamino)pyrimidin-4(3H)-one + H2O <=> 5-Amino-6-(5'-phosphoribosylamino)uracil + Ammonia (R03459, EC 3.5.4.26). Catalysed by diaminohydroxyphosphoribosylaminopyrimidine deaminase / 5-amino-6-(5-phosphoribosylamino)uracil reductase: ribD (SD837_03725).
(3) 5-Amino-6-(5'-phosphoribosylamino)uracil <=> 5-Amino-6-(5'-phospho-D-ribitylamino)uracil. 5-Amino-6-(5'-phospho-D-ribitylamino)uracil + NADP+ <=> 5-Amino-6-(5'-phosphoribosylamino)uracil + NADPH + H+ (R03458, EC 1.1.1.193). Catalysed by diaminohydroxyphosphoribosylaminopyrimidine deaminase / 5-amino-6-(5-phosphoribosylamino)uracil reductase: ribD.
(4) 5-Amino-6-(5'-phospho-D-ribitylamino)uracil <=> 5-Amino-6-(1-D-ribitylamino)uracil. Reaction R07280. No gene is listed for this step.
(5) New starting compound: D-Ribulose 5-phosphate <=> L-3,4-Dihydroxybutan-2-one 4-phosphate. D-Ribulose 5-phosphate <=> L-3,4-Dihydroxybutan-2-one 4-phosphate + Formate (R07281, EC 4.1.99.12). Catalysed by 3,4-dihydroxy 2-butanone 4-phosphate synthase / GTP cyclohydrolase II: SD837_03395.
(6) 5-Amino-6-(1-D-ribitylamino)uracil + L-3,4-Dihydroxybutan-2-one 4-phosphate <=> 6,7-Dimethyl-8-(D-ribityl)lumazine. 5-Amino-6-(1-D-ribitylamino)uracil + L-3,4-Dihydroxybutan-2-one 4-phosphate <=> 6,7-Dimethyl-8-(D-ribityl)lumazine + 2 H2O + Orthophosphate (R04457, EC 2.5.1.78). Catalysed by 6,7-dimethyl-8-ribityllumazine synthase: ribE (SD837_03270).
(7) 6,7-Dimethyl-8-(D-ribityl)lumazine <=> Riboflavin. 2 6,7-Dimethyl-8-(D-ribityl)lumazine <=> Riboflavin + 5-Amino-6-(1-D-ribitylamino)uracil (R00066, EC 2.5.1.9). Catalysed by riboflavin synthase: SD837_03390.
(8) Riboflavin <=> FMN. ATP + Riboflavin <=> ADP + FMN (R00549, EC 2.7.1.26). Catalysed by riboflavin kinase / FMN adenylyltransferase: SD837_00865.
(9) FMN <=> FAD. ATP + FMN <=> Diphosphate + FAD (R00161, EC 2.7.7.2). Catalysed by riboflavin kinase / FMN adenylyltransferase: SD837_00865.

C5 isoprenoid biosynthesis, non-mevalonate pathway (module M00096, partly present):
(1) D-Glyceraldehyde 3-phosphate + Pyruvate <=> 1-Deoxy-D-xylulose 5-phosphate. Pyruvate + D-Glyceraldehyde 3-phosphate <=> 1-Deoxy-D-xylulose 5-phosphate + CO2 (R05636, EC 2.2.1.7). Catalysed by 1-deoxy-D-xylulose-5-phosphate synthase: dxs (SD837_21605).
(2) 1-Deoxy-D-xylulose 5-phosphate <=> 2-C-Methyl-D-erythritol 4-phosphate. 2-C-Methyl-D-erythritol 4-phosphate + NADP+ <=> 1-Deoxy-D-xylulose 5-phosphate + NADPH + H+ (R05688, EC 1.1.1.267). Catalysed by 1-deoxy-D-xylulose-5-phosphate reductoisomerase: SD837_17210.
(3) 2-C-Methyl-D-erythritol 4-phosphate <=> 4-(Cytidine 5'-diphospho)-2-C-methyl-D-erythritol. 2-C-Methyl-D-erythritol 4-phosphate + CTP <=> 4-(Cytidine 5'-diphospho)-2-C-methyl-D-erythritol + Diphosphate (R05633, EC 2.7.7.60). Catalysed by 2-C-methyl-D-erythritol 4-phosphate cytidylyltransferase: ispD (SD837_05155).
(4) 4-(Cytidine 5'-diphospho)-2-C-methyl-D-erythritol <=> 2-Phospho-4-(cytidine 5'-diphospho)-2-C-methyl-D-erythritol. 4-(Cytidine 5'-diphospho)-2-C-methyl-D-erythritol + ATP <=> 2-Phospho-4-(cytidine 5'-diphospho)-2-C-methyl-D-erythritol + ADP (R05634, EC 2.7.1.148). Catalysed by 4-diphosphocytidyl-2-C-methyl-D-erythritol kinase: ispE (SD837_18195).
(5) 2-Phospho-4-(cytidine 5'-diphospho)-2-C-methyl-D-erythritol <=> 2-C-Methyl-D-erythritol 2,4-cyclodiphosphate. 2-Phospho-4-(cytidine 5'-diphospho)-2-C-methyl-D-erythritol <=> 2-C-Methyl-D-erythritol 2,4-cyclodiphosphate + CMP (R05637, EC 4.6.1.12). Catalysed by 2-C-methyl-D-erythritol 2,4-cyclodiphosphate synthase: ispF (SD837_05160).
(6) 2-C-Methyl-D-erythritol 2,4-cyclodiphosphate <=> 1-Hydroxy-2-methyl-2-butenyl 4-diphosphate. 2-C-Methyl-D-erythritol 2,4-cyclodiphosphate + 2 Reduced ferredoxin <=> 1-Hydroxy-2-methyl-2-butenyl 4-diphosphate + H2O + 2 Oxidized ferredoxin (R08689, EC 1.17.7.1). Catalysed by (E)-4-hydroxy-3-methylbut-2-enyl-diphosphate synthase: ispG (SD837_13335). Alternatively: 1-Hydroxy-2-methyl-2-butenyl 4-diphosphate + H2O + Oxidized flavodoxin <=> 2-C-Methyl-D-erythritol 2,4-cyclodiphosphate + Reduced flavodoxin (R10859, EC 1.17.7.3). Catalysed by (E)-4-hydroxy-3-methylbut-2-enyl-diphosphate synthase: ispG.
(7) 1-Hydroxy-2-methyl-2-butenyl 4-diphosphate <=> Isopentenyl diphosphate. 1-Hydroxy-2-methyl-2-butenyl 4-diphosphate + 2 Reduced ferredoxin + 2 H+ <=> Isopentenyl diphosphate + 2 Oxidized ferredoxin + H2O (R05884, EC 1.17.7.4). Catalysed by 4-hydroxy-3-methylbut-2-en-1-yl diphosphate reductase: ispH (SD837_01285).
(8) Isopentenyl diphosphate <=> Dimethylallyl diphosphate. Reaction R01123. No gene is listed for this step.

Siroheme biosynthesis, glutamyl-tRNA => siroheme (module M00846, partly present):
(1) L-Glutamyl-tRNA(Glu) <=> (S)-4-Amino-5-oxopentanoate. Reaction R04109 (hemA), as in step 2 of module M00121.
(2) (S)-4-Amino-5-oxopentanoate <=> 5-Aminolevulinate. Reaction R02272 (hemL), as in step 3 of module M00121.
(3) 5-Aminolevulinate <=> Porphobilinogen. Reaction R00036 (hemB), as in step 4 of module M00121.
(4) Porphobilinogen <=> Hydroxymethylbilane. Reaction R00084 (hemC), as in step 5 of module M00121.
(5) Hydroxymethylbilane <=> Uroporphyrinogen III. Reaction R03165 (cobA), as in step 6 of module M00121.
(6) Uroporphyrinogen III <=> Precorrin 2. 2 S-Adenosyl-L-methionine + Uroporphyrinogen III <=> 2 S-Adenosyl-L-homocysteine + Precorrin 2 (R03194, EC 2.1.1.107). Catalysed by uroporphyrinogen III methyltransferase / synthase: cobA.
(7) Precorrin 2 <=> Sirohydrochlorin. Precorrin 2 + NAD+ <=> Sirohydrochlorin + NADH + H+ (R03947, EC 1.3.1.76). Catalysed by precorrin-2 dehydrogenase: SD837_00695.
(8) Sirohydrochlorin <=> Siroheme. Reaction R02864. No gene is listed for this step.

Threonine biosynthesis, aspartate => homoserine => threonine (module M00018, partly present):
(1) L-Aspartate <=> 4-Phospho-L-aspartate. Reaction R00480 (SD837_11705), as in step 1 of module M00527.
(2) 4-Phospho-L-aspartate <=> L-Aspartate 4-semialdehyde. Reaction R02291 (asd), as in step 2 of module M00527.
(3) L-Aspartate 4-semialdehyde <=> L-Homoserine. L-Homoserine + NAD+ <=> L-Aspartate 4-semialdehyde + NADH + H+ (R01773, EC 1.1.1.3). Catalysed by homoserine dehydrogenase: SD837_06075. Alternatively: L-Homoserine + NADP+ <=> L-Aspartate 4-semialdehyde + NADPH + H+ (R01775, EC 1.1.1.3). Catalysed by homoserine dehydrogenase: SD837_06075.
(4) L-Homoserine <=> O-Phospho-L-homoserine. Reaction R01771. No gene is listed for this step.
(5) O-Phospho-L-homoserine <=> L-Threonine. O-Phospho-L-homoserine + H2O <=> L-Threonine + Orthophosphate (R01466, EC 4.2.3.1). Catalysed by threonine synthase: thrC (SD837_06415).

Ornithine-ammonia cycle (module M00978, partly present):
(1) Ammonia <=> L-Glutamine. ATP + L-Glutamate + Ammonia <=> ADP + Orthophosphate + L-Glutamine (R00253, EC 6.3.1.2). Catalysed by glutamine synthetase: glnA (SD837_04680).
(2) L-Glutamine <=> Carbamoyl phosphate. 2 ATP + L-Glutamine + HCO3- + H2O <=> 2 ADP + Orthophosphate + L-Glutamate + Carbamoyl phosphate (R00575, EC 6.3.5.5). Catalysed by carbamoyl-phosphate synthase large subunit: carB (SD837_15795); carbamoyl-phosphate synthase small subunit: carA (SD837_15800).
(3) Carbamoyl phosphate <=> L-Citrulline. Carbamoyl phosphate + L-Ornithine <=> Orthophosphate + L-Citrulline (R01398, EC 2.1.3.3). Catalysed by ornithine carbamoyltransferase: argF (SD837_04365).
(4) L-Citrulline <=> N-(L-Arginino)succinate. ATP + L-Citrulline + L-Aspartate <=> AMP + Diphosphate + N-(L-Arginino)succinate (R01954, EC 6.3.4.5). Catalysed by argininosuccinate synthase: SD837_04360.
(5) N-(L-Arginino)succinate <=> L-Arginine. N-(L-Arginino)succinate <=> Fumarate + L-Arginine (R01086, EC 4.3.2.1). Catalysed by argininosuccinate lyase: argH (SD837_04345).
(6) L-Arginine <=> CO2 + Ammonia. Reaction R13308. No gene is listed for this step.

Glyoxylate cycle (module M00012, partly present):
(1) Acetyl-CoA + Oxaloacetate <=> Citrate. Citrate + CoA <=> Acetyl-CoA + H2O + Oxaloacetate (R00351, EC 2.3.3.1). Catalysed by citrate synthase: SD837_07965.
(2) Citrate <=> cis-Aconitate. Citrate <=> cis-Aconitate + H2O (R01325, EC 4.2.1.3). Catalysed by aconitate hydratase A / 2-methylisocitrate dehydratase: SD837_12055, acnA (SD837_12380).
(3) cis-Aconitate <=> Isocitrate. Isocitrate <=> cis-Aconitate + H2O (R01900, EC 4.2.1.3). Catalysed by aconitate hydratase A / 2-methylisocitrate dehydratase: SD837_12055, acnA.
(4) Isocitrate <=> Glyoxylate. Reaction R00479. No gene is listed for this step.
(5) Acetyl-CoA + Glyoxylate => (S)-Malate. Reaction R00472 or R00473 then R10612. No gene is listed for this step.
(6) (S)-Malate <=> Oxaloacetate. (S)-Malate + NAD+ <=> Oxaloacetate + NADH + H+ (R00342, EC 1.1.1.37). Catalysed by malate dehydrogenase: SD837_15940, mdh (SD837_18705).

Trehalose biosynthesis, D-glucose-1P => trehalose (module M00565, partly present):
(1) D-Glucose 1-phosphate <=> ADP-glucose. ATP + D-Glucose 1-phosphate <=> Diphosphate + ADP-glucose (R00948, EC 2.7.7.27). Catalysed by glucose-1-phosphate adenylyltransferase: SD837_07675, SD837_07680.
(2) ADP-glucose <=> Amylose. ADP-glucose + Amylose <=> ADP + Amylose (R02421, EC 2.4.1.21). Catalysed by starch synthase: SD837_03430.
(3) Amylose <=> Starch (R02110, EC 2.4.1.18). Catalysed by 1,4-alpha-glucan branching enzyme: glgB (SD837_14110).
(4) Starch <=> Maltodextrin. Starch + n H2O <=> (n+1) Maltodextrin (R11261, EC 3.2.1.68). Catalysed by isoamylase: glgX (SD837_18370), SD837_18900.
(5) Maltodextrin <=> 1-alpha-D-[(1->4)-alpha-D-Glucosyl](n-1)-alpha-D-glucopyranoside. Reaction R01824. No gene is listed for this step.
(6) 1-alpha-D-[(1->4)-alpha-D-Glucosyl](n-1)-alpha-D-glucopyranoside <=> alpha,alpha-Trehalose. Reaction R11256. No gene is listed for this step.

C10-C20 isoprenoid biosynthesis, bacteria (module M00364, partly present):
(1) Dimethylallyl diphosphate + Isopentenyl diphosphate <=> Geranyl diphosphate. Dimethylallyl diphosphate + Isopentenyl diphosphate <=> Diphosphate + Geranyl diphosphate (R01658, EC 2.5.1.1). Catalysed by geranylgeranyl diphosphate synthase, type II: SD837_03410.
(2) Geranyl diphosphate + Isopentenyl diphosphate <=> trans,trans-Farnesyl diphosphate. Geranyl diphosphate + Isopentenyl diphosphate <=> Diphosphate + trans,trans-Farnesyl diphosphate (R02003, EC 2.5.1.10). Catalysed by geranylgeranyl diphosphate synthase, type II: SD837_03410.
(3) trans,trans-Farnesyl diphosphate + Isopentenyl diphosphate <=> Geranylgeranyl diphosphate. trans,trans-Farnesyl diphosphate + Isopentenyl diphosphate <=> Diphosphate + Geranylgeranyl diphosphate (R02061, EC 2.5.1.29). Catalysed by geranylgeranyl diphosphate synthase, type II: SD837_03410.

Heme biosynthesis, archaea, siroheme => heme (module M00847, partly present):
(1) Siroheme <=> 12,18-Didecarboxysiroheme. Reaction R12000. No gene is listed for this step.
(2) 12,18-Didecarboxysiroheme <=> Fe-coproporphyrin III (R12001). Catalysed by Fe-coproporphyrin III synthase: SD837_08105.
(3) Fe-coproporphyrin III <=> Heme. Fe-coproporphyrin III + 2 S-Adenosyl-L-methionine <=> Heme + 2 CO2 + 2 5'-Deoxyadenosine + 2 L-Methionine (R12002, EC 1.3.98.6). Catalysed by AdoMet-dependent heme synthase: SD837_09290, SD837_11060.

Further reactions:
- trans-Anhydromevalonate 5-phosphate <=> Isopentenyl phosphate. trans-Anhydromevalonate 5-phosphate <=> Isopentenyl phosphate + CO2 (R12895, EC 4.1.1.126). Catalysed by flavin prenyltransferase: SD837_09370.
- 2-Phosphoglycolate <=> Glycolate. 2-Phosphoglycolate + H2O <=> Glycolate + Orthophosphate (R01334, EC 3.1.3.18). Catalysed by phosphoglycolate phosphatase: SD837_09940.
- Glycolate + Oxygen <=> Glyoxylate + Hydrogen peroxide (R00475, EC 1.1.3.15). Catalysed by glycolate dehydrogenase FAD-linked subunit: SD837_15355; glycolate dehydrogenase iron-sulfur subunit: SD837_10695.
- Glycine <=> L-Serine. 5,10-Methylenetetrahydrofolate + Glycine + H2O <=> Tetrahydrofolate + L-Serine (R00945, EC 2.1.2.1). Catalysed by glycine hydroxymethyltransferase: glyA (SD837_03715).
- Demethylmenaquinol <=> Menaquinol. Demethylmenaquinol + S-Adenosyl-L-methionine <=> Menaquinol + S-Adenosyl-L-homocysteine (R09736, EC 2.1.1.163). Catalysed by demethylmenaquinone methyltransferase / 2-methoxy-6-polyprenyl-1,4-benzoquinol methylase: SD837_09400.
- 4-Hydroxybenzoate + all-trans-Polyprenyl diphosphate <=> 4-Hydroxy-3-polyprenylbenzoate. all-trans-Polyprenyl diphosphate + 4-Hydroxybenzoate <=> 4-Hydroxy-3-polyprenylbenzoate + Diphosphate (R05000, EC 2.5.1.39). Catalysed by 4-hydroxybenzoate polyprenyltransferase: SD837_14475.
- 4-Hydroxy-3-polyprenylbenzoate <=> 2-Polyprenylphenol. 2-Polyprenylphenol + CO2 <=> 4-Hydroxy-3-polyprenylbenzoate (R04985, EC 4.1.1.98). Catalysed by flavin prenyltransferase: SD837_09370.
- 2-Methoxy-6-all-trans-polyprenyl-1,4-benzoquinol <=> 5-Methoxy-2-methyl-3-(all-trans-polyprenyl)benzene-1,4-diol. S-Adenosyl-L-methionine + 2-Methoxy-6-all-trans-polyprenyl-1,4-benzoquinol <=> S-Adenosyl-L-homocysteine + 5-Methoxy-2-methyl-3-(all-trans-polyprenyl)benzene-1,4-diol (R09737, EC 2.1.1.201). Catalysed by demethylmenaquinone methyltransferase / 2-methoxy-6-polyprenyl-1,4-benzoquinol methylase: SD837_09400.
- D-Fructose 6-phosphate <=> D-Mannose 6-phosphate. D-Mannose 6-phosphate <=> D-Fructose 6-phosphate (R00772, EC 5.3.1.8). Catalysed by mannose-1-phosphate guanylyltransferase / mannose-6-phosphate isomerase: SD837_09325.
- D-Mannose 6-phosphate <=> D-Mannose 1-phosphate (R01818, EC 5.4.2.8). Catalysed by phosphomannomutase / phosphoglucomutase: SD837_09330.
- D-Mannose 1-phosphate <=> GDP-mannose. GTP + D-Mannose 1-phosphate <=> Diphosphate + GDP-mannose (R00885, EC 2.7.7.13). Catalysed by mannose-1-phosphate guanylyltransferase: SD837_10610; mannose-1-phosphate guanylyltransferase / mannose-6-phosphate isomerase: SD837_09325.
- Anthraniloyl-CoA <=> 2-Methylquinolin-4-ol. Anthraniloyl-CoA + 2 Malonyl-CoA <=> 2-Methylquinolin-4-ol + 3 CO2 + 3 CoA (R12049, EC 2.3.1.-). Catalysed by acyl carrier protein: SD837_02270, SD837_02325, SD837_02890, SD837_03125, SD837_03155, acpP (SD837_03700).
- Indoleglycerol phosphate <=> Indole. Indoleglycerol phosphate <=> Indole + D-Glyceraldehyde 3-phosphate (R02340, EC 4.2.1.20). Catalysed by tryptophan synthase alpha chain: trpA; tryptophan synthase beta chain: trpB; tryptophan synthase beta chain: SD837_14800.
- L-Methionine <=> S-Adenosyl-L-methionine. Orthophosphate + Diphosphate + S-Adenosyl-L-methionine <=> ATP + L-Methionine + H2O (R00177, EC 2.5.1.6). Catalysed by S-adenosylmethionine synthetase: metK (SD837_15195).
